Threonine and Lysine Metabolism in Escherichia coli (genome 562.59170)
Subsystem of BiGGr 562_59170, a genome-scale metabolic model of Escherichia coli (genome 562.59170). It holds 19 reactions and 25 genes.
The model file names no subsystems; reactions are grouped by the subsystem or pathway that their identifiers have in BiGG, VMH, KEGG or MetaCyc, so a group may be only a fragment of its pathway.

1. succinyl-diaminopimelate desuccinylase, EC 3.5.1.18
   H2O + N-(3-carboxylatopropionyl)-LL-2,6-diaminopimelate(2-) → (2S,6S)-2,6-diaminopimelic acid dizwitterion + succinate(2-)  (cytosol)
   Genes: PCLCEADO_04133

2. diaminopimelate epimerase, EC 5.1.1.7
   (2S,6S)-2,6-diaminopimelic acid dizwitterion ⇌ meso-2,6-diaminopimelic acid dizwitterion  (cytosol)
   Genes: PCLCEADO_02780

3. diaminopimelate decarboxylase, EC 4.1.1.20
   meso-2,6-diaminopimelic acid dizwitterion + hydron → CO2 + L-lysinium(1+)  (cytosol)
   Genes: PCLCEADO_03784

4. lysine 2,3-aminomutase, EC 5.4.3.2
   L-lysinium(1+) ⇌ (3S)-3,6-diammoniohexanoate  (cytosol)
   Genes: PCLCEADO_02433

5. lysine decarboxylase, EC 4.1.1.18
   hydron + L-lysinium(1+) → cadaverine(2+) + CO2  (cytosol)
   Genes: PCLCEADO_02008 or PCLCEADO_02448

6. homoserine kinase, EC 2.7.1.39
   ATP(4-) + L-homoserine → ADP(3-) + hydron + O-phosphonato-L-homoserine(2-)  (cytosol)
   Genes: PCLCEADO_02195

7. aspartate kinase, EC 2.7.2.4
   L-aspartate(1-) + ATP(4-) ⇌ 4-phosphonato-L-aspartic acid(2-) + ADP(3-)  (cytosol)
   Genes: PCLCEADO_02194 or PCLCEADO_02643 or PCLCEADO_02554

8. aspartate-semialdehyde dehydrogenase, EC 1.2.1.11
   L-aspartic acid 4-semialdehyde + NADP(3-) + phosphate ⇌ 4-phosphonato-L-aspartic acid(2-) + hydron + NADPH(4-)  (cytosol)
   Genes: PCLCEADO_03174

9. dihydrodipicolinate reductase (NADPH), EC 1.3.1.26
   (S)-2,3-dihydrodipicolinate(2-) + hydron + NADPH(4-) → NADP(3-) + (S)-2,3,4,5-tetrahydrodipicolinate(2-)  (cytosol)
   Genes: PCLCEADO_02159

10. homoserine dehydrogenase (NADPH), EC 1.1.1.3
   L-homoserine + NADP(3-) ⇌ L-aspartic acid 4-semialdehyde + hydron + NADPH(4-)  (cytosol)
   Genes: PCLCEADO_02643 or PCLCEADO_02194

11. dihydrodipicolinate synthase
   L-aspartic acid 4-semialdehyde + pyruvate → (S)-2,3-dihydrodipicolinate(2-) + 2 H2O + hydron  (cytosol)
   Genes: PCLCEADO_04123

12. L-allo-threonine dehydrogenase, EC 1.1.1.381
   L-allothreonine zwitterion + NADP(3-) ⇌ L-2-amino-3-oxobutanoic acid + hydron + NADPH(4-)  (cytosol)
   Genes: PCLCEADO_00593

13. L-2-amino-3-oxobutanoate decarboxylation (spontaneous), EC 1.1.1.381
   L-2-amino-3-oxobutanoic acid + hydron → ammonioacetone + CO2  (cytosol)
   Genes: none (spontaneous)

14. aminopropanol dehydrogenase reversible, EC 1.1.1.75, 2.3.1.37
   ammonioacetone + hydron + NADH(2-) ⇌ (2R)-2-hydroxypropylammonium + NAD(1-)  (cytosol)
   Genes: PCLCEADO_02638

15. tetrahydrodipicolinate succinylase, EC 2.3.1.117
   H2O + succinyl-CoA(5-) + (S)-2,3,4,5-tetrahydrodipicolinate(2-) → coenzyme A(4-) + L-2-succinylamino-6-oxoheptanedioate(3-)  (cytosol)
   Genes: PCLCEADO_02029

16. succinyldiaminopimelate transaminase, EC 2.6.1.17
   2-oxoglutarate(2-) + N-(3-carboxylatopropionyl)-LL-2,6-diaminopimelate(2-) ⇌ L-glutamate(1-) + L-2-succinylamino-6-oxoheptanedioate(3-)  (cytosol)
   Genes: PCLCEADO_03246 or PCLCEADO_00814 or PCLCEADO_00418 or PCLCEADO_03967 or PCLCEADO_01270

17. phospho-L-threonine phosphatase (periplasmic), EC 3.1.3
   H2O + O-phosphonato-L-threonine(2-) → phosphate + L-threonine zwitterion  (periplasm)
   Genes: PCLCEADO_02520 or PCLCEADO_01828

18. L-allo-Threonine Aldolase
   L-allothreonine zwitterion → acetaldehyde + glycine  (cytosol)
   Genes: PCLCEADO_04048 or PCLCEADO_01307

19. Threonine aldolase, EC 4.1.2.48, 4.1.2.5
   L-threonine zwitterion → acetaldehyde + glycine  (cytosol)
   Genes: PCLCEADO_04048 or PCLCEADO_01307

Genes: PCLCEADO_02433, PCLCEADO_04133, PCLCEADO_02780, PCLCEADO_02159, PCLCEADO_02195, PCLCEADO_03246, PCLCEADO_00814, PCLCEADO_00418, PCLCEADO_03967, PCLCEADO_01270, PCLCEADO_04123, PCLCEADO_02194, PCLCEADO_02643, PCLCEADO_02554, PCLCEADO_03174, PCLCEADO_03784, PCLCEADO_02520, PCLCEADO_01828, PCLCEADO_02008, PCLCEADO_02448, PCLCEADO_02029, PCLCEADO_04048, PCLCEADO_01307, PCLCEADO_00593, PCLCEADO_02638